A KEGG organism pathway
Organism: Mycobacterium tuberculosis variant bovis BCG ATCC 35743 (Prokaryotes > Bacteria > Actinomycetota > Mycobacterium)
Derived from the reference map by orthology, which does not show that the pathway is active here.
Only part of this genome's gene assignments is listed here.

[Reaction sequence 1]
Step 1: Pantothenate => D-4'-Phosphopantothenate. ATP + Pantothenate <=> ADP + D-4'-Phosphopantothenate (R03018, EC 2.7.1.33). Catalysed by type I pantothenate kinase: BCGT_0921; type III pantothenate kinase: BCGT_3469.
Step 2: D-4'-Phosphopantothenate => (R)-4'-Phosphopantothenoyl-L-cysteine. CTP + D-4'-Phosphopantothenate + L-Cysteine <=> CMP + Diphosphate + (R)-4'-Phosphopantothenoyl-L-cysteine (R04231, EC 6.3.2.5). Catalysed by phosphopantothenoylcysteine decarboxylase / phosphopantothenate---cysteine ligase: BCGT_1225.
Step 3: (R)-4'-Phosphopantothenoyl-L-cysteine => Pantetheine 4'-phosphate. (R)-4'-Phosphopantothenoyl-L-cysteine <=> Pantetheine 4'-phosphate + CO2 (R03269, EC 4.1.1.36). Catalysed by phosphopantothenoylcysteine decarboxylase / phosphopantothenate---cysteine ligase: BCGT_1225.
Step 4: Pantetheine 4'-phosphate <=> Dephospho-CoA. ATP + Pantetheine 4'-phosphate <=> Diphosphate + Dephospho-CoA (R03035, EC 2.7.7.3). Catalysed by pantetheine-phosphate adenylyltransferase: BCGT_2803.
Step 5: Dephospho-CoA => CoA. ATP + Dephospho-CoA <=> ADP + CoA (R00130, EC 2.7.1.24). Catalysed by dephospho-CoA kinase: BCGT_1444.

[Reaction sequence 2 (genes listed for only part of it)]
Step 1: L-Valine <=> 3-Methyl-2-oxobutanoic acid. L-Valine + 2-Oxoglutarate <=> 3-Methyl-2-oxobutanoic acid + L-Glutamate (R01214, EC 2.6.1.42). Catalysed by branched-chain amino acid aminotransferase: BCGT_2027.
Step 2: 3-Methyl-2-oxobutanoic acid => 2-Dehydropantoate. 5,10-Methylenetetrahydrofolate + 3-Methyl-2-oxobutanoic acid + H2O <=> Tetrahydrofolate + 2-Dehydropantoate (R01226, EC 2.1.2.11). Catalysed by 3-methyl-2-oxobutanoate hydroxymethyltransferase: BCGT_2045.
Step 3: 2-Dehydropantoate <=> (R)-Pantoate. (R)-Pantoate + NADP+ <=> 2-Dehydropantoate + NADPH + H+ (R02472, EC 1.1.1.169). Catalysed by 2-dehydropantoate 2-reductase: BCGT_2416.
Step 4: New starting compound: L-Aspartate => beta-Alanine. L-Aspartate <=> beta-Alanine + CO2 (R00489, EC 4.1.1.11). Catalysed by aspartate 1-decarboxylase: BCGT_3470.
Step 5: (R)-Pantoate + beta-Alanine => Pantothenate. Reaction R02473.

[Further reactions]
- 3-Aminopropanal => beta-Alanine. 3-Aminopropanal + NAD+ + H2O <=> beta-Alanine + NADH + H+ (R00904, EC 1.2.1.3). Catalysed by aldehyde dehydrogenase (NAD+): BCGT_0568, BCGT_3947, BCGT_4024.
- Pantetheine 4'-phosphate <=> Dephospho-CoA. Dephospho-CoA + H2O <=> Pantetheine 4'-phosphate + AMP (R03036, EC 3.6.1.9). Catalysed by nucleoside triphosphate diphosphatase: BCGT_0835.
- CoA + Apo-[acyl-carrier protein] => Acyl-carrier protein + Adenosine 3',5'-bisphosphate. CoA + Apo-[acyl-carrier protein] <=> Adenosine 3',5'-bisphosphate + Acyl-carrier protein (R01625, EC 2.7.8.7). Catalysed by holo-[acyl-carrier protein] synthase: BCGT_2361; enterobactin synthetase component D / holo-[acyl-carrier protein] synthase: BCGT_2625.
- Acyl-carrier protein => Pantetheine 4'-phosphate + Apo-[acyl-carrier protein]. Acyl-carrier protein + H2O <=> Pantetheine 4'-phosphate + Apo-[acyl-carrier protein] (R01623, EC 3.1.4.14). Catalysed by [acyl-carrier-protein] phosphodiesterase: BCGT_2626.
- Pyruvate => (S)-2-Acetolactate. (S)-2-Acetolactate + CO2 <=> 2 Pyruvate (R00226, EC 2.2.1.6). Catalysed by acetolactate synthase I/II/III large subunit: BCGT_2845, BCGT_3335, BCGT_3375; acetolactate synthase I/III small subunit: BCGT_2844.
- (S)-2-Acetolactate => (R)-2,3-Dihydroxy-3-methylbutanoate. (R)-2,3-Dihydroxy-3-methylbutanoate + NADP+ <=> (S)-2-Acetolactate + NADPH + H+ (R04439, EC 1.1.1.86). Catalysed by ketol-acid reductoisomerase: BCGT_2843.
- (R)-2,3-Dihydroxy-3-methylbutanoate => 3-Methyl-2-oxobutanoic acid. (R)-2,3-Dihydroxy-3-methylbutanoate <=> 3-Methyl-2-oxobutanoic acid + H2O (R04441, EC 4.2.1.9). Catalysed by dihydroxy-acid dehydratase: BCGT_3989.
- Pantetheine => Pantetheine 4'-phosphate. ATP + Pantetheine <=> ADP + Pantetheine 4'-phosphate (R02971, EC 2.7.1.33). Catalysed by type I pantothenate kinase: BCGT_0921; type III pantothenate kinase: BCGT_3469.
- N-((R)-Pantothenoyl)-L-cysteine => (R)-4'-Phosphopantothenoyl-L-cysteine. ATP + N-((R)-Pantothenoyl)-L-cysteine <=> ADP + (R)-4'-Phosphopantothenoyl-L-cysteine (R04391, EC 2.7.1.33). Catalysed by type I pantothenate kinase: BCGT_0921; type III pantothenate kinase: BCGT_3469.

This pathway is Pantothenate and CoA biosynthesis - Mycobacterium tuberculosis variant bovis BCG ATCC 35743.
KEGG pathway mbx00770
Class: Metabolism > Metabolism of cofactors and vitamins

[Modules complete in this genome]
- Valine/isoleucine biosynthesis, pyruvate => valine / 2-oxobutanoate => isoleucine (M00019)
- Coenzyme A biosynthesis, pantothenate => CoA (M00120)
